Path2Models BMID000000141338: D-Alanine metabolism
Organism: Croceibacter atlanticus (strain ATCC BAA-628 / HTCC2559 / KCTC 12090)
2 reactions and 4 genes.
The model assigns no subsystems; reactions are grouped by the KEGG pathway of their KEGG reaction, so a group may be only a fragment of its pathway. Arrows are two-way because the pipeline did not curate directions.

- H(+) + D-alanyl-D-alanine + ADP + phosphate ⇌ 2 D-alanine zwitterion + ATP in the intracellular. D-alanine:D-alanine ligase (ADP-forming) (EC 6.3.2.4), encoded by CA2559_RS07910 [CA2559_07996] or MetaCyc_GHTE_1608_MONOMER.
- D-alanine zwitterion ⇌ L-alanine zwitterion in the intracellular. alanine racemase (EC 5.1.1.1), encoded by alr [CA2559_02410] or MetaCyc_GHTE_492_MONOMER.

Genes: CA2559_RS07910, MetaCyc_GHTE_1608_MONOMER, alr, MetaCyc_GHTE_492_MONOMER